Nucleotide Salvage Pathway in Acinetobacter johnsonii XBB1
Subsystem of EMBL GEMs Acinetobacter johnsonii XBB1, a genome-scale metabolic model of Acinetobacter johnsonii XBB1. It holds 81 reactions and 57 genes.
The model file names no subsystems; reactions are grouped by the subsystem or pathway that their identifiers have in BiGG, VMH, KEGG or MetaCyc, so a group may be only a fragment of its pathway.

- AMP + ATP ⇌ 2 ADP in the cytosol. Adenylate kinase (EC 2.7.4.3), encoded by WP_004980915.1.
- AMP + GTP ⇌ ADP + GDP in the cytosol. Adentylate kinase (GTP) (EC 2.7.4.4), encoded by WP_004980915.1.
- ADPribose + H2O → AMP + 2 H+ + Alpha-D-Ribose 5-phosphate in the cytosol. ADPribose diphosphatase (EC 3.6.1.13), encoded by WP_010325710.1 or WP_010327410.1 or WP_010327611.1.
- Adenine + 5-Phospho-alpha-D-ribose 1-diphosphate → AMP + Diphosphate in the cytosol. Adenine phosphoribosyltransferase (EC 2.4.2.8), encoded by WP_010326265.1.
- 2 ATP + H+ → P1,P4-Bis(5'-adenosyl) tetraphosphate + Diphosphate in the cytosol. Ap4A synthetase (EC 2.7.7), no gene assigned.
- P1,P4-Bis(5'-adenosyl) tetraphosphate + H2O → 2 ADP + 2 H+ in the cytosol. Ap4A hydrolase (EC 3.6.1.41), encoded by WP_058951487.1 or WP_058951670.1.
- ATP + H+ + H2O → ITP + Ammonium in the cytosol. ATP amine hydrolysis (spontaneous) (EC 3.5.4.18), spontaneous (no gene).
- AMP + ITP ⇌ ADP + IDP in the cytosol. Adentylate kinase (ITP), encoded by WP_004980915.1.
- H2O + ITP → H+ + IDP + Phosphate in the cytosol. Nucleoside-triphosphatase (ITP) (EC 3.6.1.5), encoded by WP_004983468.1.
- H2O + ITP → H+ + IMP + Diphosphate in the cytosol. Nucleoside triphosphate pyrophosphorylase (itp) (EC 3.6.1.8), encoded by WP_010325884.1 or WP_010325929.1.
- H2O + IMP → Inosine + Phosphate in the cytosol. 5'-nucleotidase (IMP) (EC 3.1.3.5), encoded by WP_005399784.1.
- ATP + Inosine → ADP + H+ + IMP in the cytosol. Insosine kinase (EC 2.7.1.73), no gene assigned.
- Cytosine + H+ + H2O → Ammonium + Uracil in the cytosol. Cytosine deaminase (EC 3.5.4.1), encoded by WP_058951875.1.
- H+ + NADH + O2 + Uracil → NAD+ + Ureidoacrylate peracid in the cytosol. Pyrimidine oxygenase, encoded by WP_010326655.1 and WP_058951993.1.
- H2O + Ureidoacrylate peracid → Carbamate + H+ + Peroxyaminoacrylate in the cytosol. Peroxyureidoacrylate hydrolase (EC 3.5.1.110), encoded by WP_058951995.1.
- Carbamate + 2 H+ → CO2 + Ammonium in the cytosol. Carbamate deaminase (EC 4.2.1.104), spontaneous (no gene).
- NADH + Peroxyaminoacrylate → 3-Aminoacrylate + H2O + NAD+ in the cytosol. Peroxyaminoacrylate reductase, encoded by WP_058951994.1.
- 3-Aminoacrylate + H+ + H2O → Malonate semialdehyde + Ammonium in the cytosol. 3-aminoacrylate hydrolase (EC 3.5.1.-), encoded by WP_029575017.1.
- H+ + Malonate semialdehyde + NADPH → 3-Hydroxypropanoate + NADP+ in the cytosol. Malonic semialdehyde reductase (EC 1.1.1.298), encoded by WP_001059479.1.
- 5-Phospho-alpha-D-ribose 1-diphosphate + Uracil → Diphosphate + UMP in the cytosol. Uracil phosphoribosyltransferase (EC 2.4.2.9), encoded by WP_058870138.1.
- H2O + UMP → Phosphate + Uridine in the cytosol. 5'-nucleotidase (UMP) (EC 3.1.3.5), encoded by WP_005399784.1.
- ATP + UMP ⇌ ADP + UDP in the cytosol. UMP kinase (EC 2.7.4.4), encoded by WP_004696558.1 or WP_058951877.1.
- ATP + CMP ⇌ ADP + CDP in the cytosol. Cytidylate kinase (CMP) (EC 2.7.4.25), encoded by WP_058951877.1.
- ATP + CDP ⇌ ADP + CTP in the cytosol. Nucleoside-diphosphate kinase (ATP:CDP) (EC 2.7.4.6), encoded by WP_004697669.1 or WP_004980915.1.
- CTP + H2O → CDP + H+ + Phosphate in the cytosol. Nucleoside-triphosphatase (CTP) (EC 3.6.1.5), encoded by WP_004983468.1.
- CDP + Reduced thioredoxin → DCDP + H2O + Oxidized thioredoxin in the cytosol. Ribonucleoside-diphosphate reductase (CDP) (EC 1.17.4.1), encoded by WP_004692264.1 or WP_010327558.1 or (WP_004695373.1 and WP_010327359.1).
- ATP + DCMP ⇌ ADP + DCDP in the cytosol. Cytidylate kinase (dCMP) (EC 2.7.4.25), encoded by WP_058951877.1.
- ATP + DCDP ⇌ ADP + DCTP in the cytosol. Nucleoside-diphosphate kinase (ATP:dCDP) (EC 2.7.4.6), encoded by WP_004697669.1 or WP_004980915.1.
- DCTP + H+ + H2O → DUTP + Ammonium in the cytosol. DCTP deaminase (EC 3.5.4.13), encoded by WP_004694514.1.
- DUTP + H2O → DUMP + H+ + Diphosphate in the cytosol. DUTP diphosphatase (EC 3.6.1.23), encoded by WP_004694889.1 or WP_010325929.1 or WP_010327410.1.
- DUMP + H2O → Deoxyuridine + Phosphate in the cytosol. 5'-nucleotidase (dUMP) (EC 3.1.3.89), encoded by WP_005399784.1.
- ATP + Deoxyuridine → ADP + DUMP + H+ in the cytosol. Deoxyuridine kinase (ATP:Deoxyuridine) (EC 2.7.1.21), no gene assigned.
- DUMP + 5,10-Methylenetetrahydrofolate → 7,8-Dihydrofolate + DTMP in the cytosol. Thymidylate synthase (EC 2.1.1.45), encoded by WP_010325874.1 or WP_058952255.1.
- ATP + DTMP ⇌ ADP + DTDP in the cytosol. DTMP kinase (EC 2.7.4.9), encoded by WP_010326436.1.
- ATP + DTDP ⇌ ADP + DTTP in the cytosol. Nucleoside-diphosphate kinase (ATP:dTDP) (EC 2.7.4.6), encoded by WP_004697669.1 or WP_004980915.1.
- DTTP + H2O → DTMP + H+ + Diphosphate in the cytosol. Nucleoside triphosphate pyrophosphorylase (dttp) (EC 3.6.1.19), encoded by WP_010325929.1 or WP_010327410.1.
- DTMP + H2O → Phosphate + Thymidine in the cytosol. 5'-nucleotidase (dTMP) (EC 3.1.3.89), encoded by WP_005399784.1.
- ATP + DUMP ⇌ ADP + DUDP in the cytosol. Uridylate kinase (dUMP) (EC 2.7.4.9), encoded by WP_004696558.1 or WP_010326436.1.
- ATP + DUDP ⇌ ADP + DUTP in the cytosol. Nucleoside-diphosphate kinase (ATP:dUDP) (EC 2.7.4.6), encoded by WP_004697669.1 or WP_004980915.1.
- DCTP + H2O → DCMP + H+ + Diphosphate in the cytosol. Nucleoside triphosphate pyrophosphorylase (dctp) (EC 3.6.1.65), encoded by WP_010325929.1 or WP_010327410.1 or WP_010327611.1.
- DCMP + H2O → Deoxycytidine + Phosphate in the cytosol. 5'-nucleotidase (dCMP) (EC 3.1.3.89), encoded by WP_005399784.1.
- CTP + H2O → CMP + H+ + Diphosphate in the cytosol. Nucleoside triphosphate pyrophosphorylase (ctp) (EC 3.6.1.8), encoded by WP_010325929.1 or WP_010327410.1 or WP_010327611.1.
- 2 GTP → 2 Diphosphate + Cyclic diguanosine monophosphate in the cytosol. Diguanylate cyclase, encoded by WP_002119794.1 or WP_010326369.1 or WP_010326380.1 or WP_010326449.1 or WP_010327189.1 or WP_010327245.1 or WP_010327349.1 or WP_058951530.1 or WP_058951557.1 or WP_058951664.1 or WP_058951951.1 or WP_058951998.1 or WP_058952251.1 or WP_081241743.1.
- GTP + 2 H2O → GMP + 2 H+ + 2 Phosphate in the cytosol. GTP diphosphohydrolase (EC 3.6.1.5), encoded by WP_058951728.1.
- ATP + GMP ⇌ ADP + GDP in the cytosol. Guanylate kinase (GMP:ATP) (EC 2.7.4.8), encoded by WP_005401338.1.
- GMP + H2O → Guanosine + Phosphate in the cytosol. 5'-nucleotidase (GMP) (EC 3.1.3.5), encoded by WP_005399784.1.
- Guanosine + Phosphate ⇌ Guanine + Alpha-D-Ribose 1-phosphate in the cytosol. Purine-nucleoside phosphorylase (Guanosine) (EC 2.4.2.15), no gene assigned.
- Guanine + H+ + H2O → Ammonium + Xanthine in the cytosol. Guanine deaminase (EC 3.5.4.3), encoded by WP_058952478.1.
- 5-Phospho-alpha-D-ribose 1-diphosphate + Xanthine → Diphosphate + Xanthosine 5'-phosphate in the cytosol. Xanthine phosphoribosyltransferase (EC 2.4.2.8), encoded by WP_010327573.1.
- H2O + Xanthosine 5'-phosphate → Phosphate + Xanthosine in the cytosol. 5'-nucleotidase (XMP) (EC 3.1.3.5), encoded by WP_005399784.1.
- Guanine + 5-Phospho-alpha-D-ribose 1-diphosphate → GMP + Diphosphate in the cytosol. Guanine phosphoribosyltransferase (EC 2.4.2.8), encoded by WP_004697480.1 or WP_010326265.1.
- GTP + H+ + H2O → Ammonium + XTP in the cytosol. GTP amine hydrolysis (spontaneous), spontaneous (no gene).
- H2O + XTP → H+ + Diphosphate + Xanthosine 5'-phosphate in the cytosol. Nucleoside triphosphate pyrophosphorylase (xtp) (EC 3.6.1.66), encoded by WP_010325884.1.
- H2O + 5-Phosphoguanylyl(3->5)guanosine → 2 GMP + H+ in the cytosol. Linear diguanylate phosphodiesterase, no gene assigned.
- ATP + GDP ⇌ ADP + GTP in the cytosol. Nucleoside-diphosphate kinase (ATP:GDP) (EC 2.7.4.6), encoded by WP_004697669.1 or WP_004980915.1.
- ATP + UDP ⇌ ADP + UTP in the cytosol. Nucleoside-diphosphate kinase (ATP:UDP) (EC 2.7.4.6), encoded by WP_004697669.1 or WP_004980915.1.
- H2O + UTP → H+ + Diphosphate + UMP in the cytosol. Nucleoside triphosphate pyrophosphorylase (utp) (EC 3.6.1.8), encoded by WP_010325929.1.
- ATP + H+ + Nicotinate D-ribonucleotide ⇌ Deamino-NAD+ + Diphosphate in the cytosol. Nicotinate-nucleotide adenylyltransferase (EC 2.7.7.18), encoded by WP_010326421.1.
- DIMP + H2O → Deoxyinosine + Phosphate in the cytosol. 5'-nucleotidase (dIMP), encoded by WP_005399784.1.
- Deoxyinosine + Phosphate ⇌ 2-Deoxy-D-ribose 1-phosphate + Hypoxanthine in the cytosol. Purine-nucleoside phosphorylase (Deoxyinosine) (EC 2.4.2.4), no gene assigned.
- Hypoxanthine + 5-Phospho-alpha-D-ribose 1-diphosphate → IMP + Diphosphate in the cytosol. Hypoxanthine phosphoribosyltransferase (Hypoxanthine) (EC 2.4.2.8), encoded by WP_004697480.1.
- CMP + H2O → Cytidine + Phosphate in the cytosol. 5'-nucleotidase (CMP) (EC 3.1.3.91), encoded by WP_005399784.1.
- AMP + H2O → Adenosine + Phosphate in the cytosol. 5'-nucleotidase (AMP) (EC 3.1.3.5), encoded by WP_005399784.1.
- Adenosine + H+ + H2O → Inosine + Ammonium in the cytosol. Adenosine deaminase (EC 3.5.4.4), encoded by WP_010327140.1.
- Adenosine + ATP → ADP + AMP + H+ in the cytosol. Adenosine kinase (EC 2.7.1.74), encoded by WP_004980915.1 or WP_058951797.1.
- GTP + H2O → GDP + H+ + Phosphate in the cytosol. Nucleoside-triphosphatase (GTP) (EC 3.6.5.6), encoded by WP_004983468.1.
- GTP + H2O → GMP + H+ + Diphosphate in the cytosol. Nucleoside triphosphate pyrophosphorylase (gtp) (EC 3.6.1.8), encoded by WP_010325929.1 or WP_010327158.1 or WP_010327611.1.
- ATP + H2O → AMP + H+ + Diphosphate in the cytosol. Nucleoside triphosphate pyrophosphorylase (atp) (EC 3.6.1.8), encoded by WP_010325929.1.
- ADP + Reduced thioredoxin → DADP + H2O + Oxidized thioredoxin in the cytosol. Ribonucleoside-diphosphate reductase (ADP) (EC 1.17.4.1), encoded by WP_004692264.1 or WP_010327558.1 or (WP_004695373.1 and WP_010327359.1).
- ATP + DAMP ⇌ ADP + DADP in the cytosol. Deoxyadenylate kinase (EC 2.7.4.3), encoded by WP_004980915.1 or WP_010326378.1.
- ATP + DADP ⇌ ADP + DATP in the cytosol. Nucleoside-diphosphate kinase (ATP:dADP) (EC 2.7.4.6), encoded by WP_004697669.1 or WP_004980915.1.
- DATP + H2O → DAMP + H+ + Diphosphate in the cytosol. Nucleoside triphosphate pyrophosphorylase (datp) (EC 3.6.1.19), encoded by WP_010325929.1 or WP_029574935.1.
- DAMP + H2O → Deoxyadenosine + Phosphate in the cytosol. 5'-nucleotidase (dAMP) (EC 3.1.3.89), encoded by WP_005399784.1.
- Deoxyadenosine + H+ + H2O → Deoxyinosine + Ammonium in the cytosol. Deoxyadenosine deaminase (EC 3.5.4.4), encoded by WP_010327140.1.
- GDP + Reduced thioredoxin → DGDP + H2O + Oxidized thioredoxin in the cytosol. Ribonucleoside-diphosphate reductase (GDP) (EC 1.17.4.1), encoded by WP_004692264.1 or WP_010327558.1 or (WP_004695373.1 and WP_010327359.1).
- ATP + DGMP ⇌ ADP + DGDP in the cytosol. Deoxyguanylate kinase (dGMP:ATP) (EC 2.7.4.8), encoded by WP_005401338.1.
- ATP + DGDP ⇌ ADP + DGTP in the cytosol. Nucleoside-diphosphate kinase (ATP:dGDP) (EC 2.7.4.6), encoded by WP_004697669.1 or WP_004980915.1.
- DGTP + H2O → DGMP + H+ + Diphosphate in the cytosol. Nucleoside triphosphate pyrophosphorylase (dgtp) (EC 3.6.1.19), encoded by WP_010325929.1 or WP_010327158.1 or WP_010327611.1.
- DGMP + H2O → Deoxyguanosine + Phosphate in the cytosol. 5'-nucleotidase (dGMP) (EC 3.1.3.89), encoded by WP_005399784.1.
- DGTP + H2O → Deoxyguanosine + Inorganic triphosphate in the cytosol. Nucleoside triphosphate tripolyhydrolase (EC 3.1.5.1), encoded by WP_029574990.1.
- Reduced thioredoxin + UDP → DUDP + H2O + Oxidized thioredoxin in the cytosol. Ribonucleoside-diphosphate reductase (UDP) (EC 1.17.4.1), encoded by WP_004692264.1 or WP_010327558.1 or (WP_004695373.1 and WP_010327359.1).